blankName (saracardoso/Metabolic_Models): Leukotriene metabolism
Organism: Homo sapiens
169 reactions and 205 genes.

reaction | equation | compartment | EC | gene rule | PMID
MAR01084 | H+ + leukotriene C4 → 5-L-gamma-glutamyl + LTD4 | extracellular | 2.3.2.2 | GGT5 or GGT1 or GGTLC2 or GGT7 or GGT2P or GGTLC1 or GGT6 | 6122208 Closed in the default model.
MAR01085 | H2O + LTD4 → glycine + leukotriene E4 | extracellular | 3.4.13.19 | DPEP1 or DPEP3 or DPEP2 | 3563417, 6293969 Closed in the default model.
MAR01088 | CoA + H+ + N-acetyl-LTE4 ⇌ acetyl-CoA + leukotriene E4 | cytosol | 2.3.1.- | ZDHHC6 or HHAT or LPCAT2 or NAT14 or SH3GLB1 or ZDHHC8 or PNPLA3 or NAA10 or PORCN or ZDHHC15 or PLA2G15 or ZDHHC2 or YKT6 or NAT9 or NAA40 or LPCAT3 or NAA50 or NAA60 or LPGAT1 or MBOAT7 or PLAAT2 or NAT10 or ZDHHC4 or ESCO1 or MBOAT2 or NAT8 or LIPT1 or LPCAT1 or ZDHHC7 or ZDHHC5 or ZDHHC1 or ZDHHC12 or ZDHHC3 or ZDHHC19 or NAT16 or ZDHHC16 or ESCO2 or MBOAT1 or LCLAT1 or NAA20 or ZDHHC24 or ZDHHC14 or ZDHHC21 or LPCAT4 or ZDHHC13 or ZDHHC22 or MBOAT4 or ZDHHC20 or DGAT2L6 or ZDHHC23 or SATL1 or ZDHHC17 or ZDHHC9 or ZDHHC11 or GLYATL3 or ZDHHC18 or ZDHHC11B or NAA80 | 9870464, 9755286, 10833489, 9526099
MAR01087 | H+ + leukotriene E4 → 11-trans-LTE4 | cytosol | - | - | -
MAR01091 | CoA + H+ + N-acetyl-LTE4 ⇌ acetyl-CoA + leukotriene E4 | nucleus | 2.3.1.- | ZDHHC6 or HHAT or LPCAT2 or NAT14 or SH3GLB1 or ZDHHC8 or PNPLA3 or NAA10 or PORCN or ZDHHC15 or PLA2G15 or ZDHHC2 or YKT6 or NAT9 or NAA40 or LPCAT3 or NAA50 or NAA60 or LPGAT1 or MBOAT7 or PLAAT2 or NAT10 or ZDHHC4 or ESCO1 or MBOAT2 or NAT8 or LIPT1 or LPCAT1 or ZDHHC7 or ZDHHC5 or ZDHHC1 or ZDHHC12 or ZDHHC3 or ZDHHC19 or NAT16 or ZDHHC16 or ESCO2 or MBOAT1 or LCLAT1 or NAA20 or ZDHHC24 or ZDHHC14 or ZDHHC21 or LPCAT4 or ZDHHC13 or ZDHHC22 or MBOAT4 or ZDHHC20 or DGAT2L6 or ZDHHC23 or SATL1 or ZDHHC17 or ZDHHC9 or ZDHHC11 or GLYATL3 or ZDHHC18 or ZDHHC11B or NAA80 | 9870464, 9755286, 10833489, 9526099
MAR01093 | 5,6-epoxytetraene + H2O + NADP+ ⇌ H+ + leukotriene A4 + NADPH + O2 | cytosol | 1.13.11.31, 1.13.11.34 | ALOX5 or ALOX12 | 10224163, 9870464, 11323741
MAR01080 | H2O + leukotriene A4 → leukotriene B4 | cytosol | 3.3.2.6, 3.4.11.6 | LTA4H or RNPEP | 6490615, 2995393
MAR01100 | leukotriene B4 + NAD+ → 12-keto-LTB4 + H+ + NADH | cytosol | 1.1.1.184 | DHRS4 or CBR1 or CBR3 | 9862787, 11368003, 9799565
MAR01107 | 12-keto-LTB4 + H+ + NADPH + O2 → 12-oxo-20-hydroxy-LTB4 + H2O + NADP+ | cytosol | 1.14.13.30 | CYP4F11 or CYP4F22 or CYP4F2 or CYP4F8 or CYP4F3 | 9799565, 9862787, 11368003
MAR01109 | 12-oxo-20-hydroxy-LTB4 + H+ + NADPH + O2 → 12-oxo-20-dihydroxy-LTB4 + H2O + NADP+ | cytosol | 1.14.13.30 | CYP4F11 or CYP4F22 or CYP4F2 or CYP4F8 or CYP4F3 | 9799565, 9862787, 11368003
MAR01111 | 12-oxo-20-dihydroxy-LTB4 + H+ + NADPH + O2 → 12-oxo-20-trihydroxy-LTB4 + H2O + NADP+ | cytosol | 1.14.13.30 | CYP4F11 or CYP4F22 or CYP4F2 or CYP4F8 or CYP4F3 | 9799565, 9862787, 11368003
MAR01114 | 12-oxo-20-carboxy-LTB4 + H+ + H2O ⇌ 12-oxo-20-trihydroxy-LTB4 | cytosol | - | - | 9799565, 9862787, 11368003
MAR01113 | 12,20-dioxo-LTB4 + H2O ⇌ 12-oxo-20-dihydroxy-LTB4 | cytosol | - | - | 9799565, 9862787, 11368003
MAR01119 | 12-keto-LTB4 + GSH ⇌ 12-oxo-c-LTB3 | cytosol | 2.5.1.18 | MGST1 or GSTO2 or GSTP1 or MGST2 or GSTT2 or GSTZ1 or GSTT2B or GSTM1 or GSTM5 or GSTM3 or MGST3 or PTGES or GSTO1 or HPGDS or GSTM4 or GSTA4 or GSTA3 or GSTA5 or GSTK1 or GSTM2 or GSTA1 or GSTA2 | 8244977
MAR01123 | 10,11-dihydro-12R-hydroxy-LTC4 + NADP+ ⇌ 12-oxo-c-LTB3 + H+ + NADPH | cytosol | 1.1.1.184 | DHRS4 or CBR1 or CBR3 | 8244977
MAR01228 | 12-keto-LTB4 + H+ + NADH → 10,11-dihydro-12-oxo-LTB4 + NAD+ | cytosol | 1.3.1.- | PTGR1 or HSD17B12 or TECRL | 9862787, 8244977
MAR01231 | 10,11-dihydro-12-oxo-LTB4 + H+ + NADPH → 10,11-dihydro-LTB4 + NADP+ | cytosol | 1.1.1.184 | DHRS4 or CBR1 or CBR3 | 9862787, 8244977
MAR01234 | 10,11-dihydro-LTB4 + H+ + NADPH + O2 → 20-OH-10,11-dihydro-LTB4 + H2O + NADP+ | cytosol | 1.14.13.30 | CYP4F11 or CYP4F22 or CYP4F2 or CYP4F8 or CYP4F3 | 9862787, 8244977 Closed in the default model.
MAR01236 | 20-OH-10,11-dihydro-LTB4 + H+ + NADPH + O2 → 10,11-dihydro-20-dihydroxy-LTB4 + H2O + NADP+ | cytosol | 1.14.13.30 | CYP4F11 or CYP4F22 or CYP4F2 or CYP4F8 or CYP4F3 | 9862787, 8244977
MAR01238 | 10,11-dihydro-20-dihydroxy-LTB4 + H+ + NADPH + O2 → 10,11-dihydro-20-trihydroxy-LTB4 + H2O + NADP+ | cytosol | 1.14.13.30 | CYP4F11 or CYP4F22 or CYP4F2 or CYP4F8 or CYP4F3 | 9862787, 8244977
MAR01241 | 10,11-dihydro-20-trihydroxy-LTB4 ⇌ 20-COOH-10,11-dihydro-LTB4 + H+ + H2O | cytosol | - | - | -
MAR01244 | 20-COOH-10,11-dihydro-LTB4 + NADP+ → 20-COOH-LTB4 + H+ + NADPH | cytosol | 1.1.1.184 | DHRS4 or CBR1 or CBR3 | 9862787, 8847485 Closed in the default model.
MAR01132 | 20-COOH-LTB4 + 2 H+ + NADH ⇌ 20-oxo-LTB4 + H2O + NAD+ | cytosol | 1.2.1.3 | ALDH3A2 or ALDH2 or ALDH1B1 or ALDH9A1 or ALDH7A1 | 9799565, 9862787, 11368003
MAR01129 | 20-OH-LTB4 + NAD+ ⇌ 20-oxo-LTB4 + H+ + NADH | cytosol | 1.1.1.1 | ADHFE1 or ADH6 or ADH1A or ADH7 or ADH1B or ADH5 or ADH4 or ADH1C | 9862787, 11368003, 9799565
MAR01248 | 20-COOH-LTB4 + ATP + CoA → 20-CoA-20-oxo-LTB4 + AMP + PPi | cytosol | 6.2.1.3 | ACSL4 or ACSBG1 or ACSL3 or ACSBG2 or SLC27A2 or ACSL1 or ACSL6 or ACSL5 or MEIKIN | 9784915 Closed in the default model.
MAR01263 | 10,11-dihydro-LTB4-CoA + AMP + PPi ⇌ 10,11-dihydro-LTB4 + ATP + CoA | cytosol | 6.2.1.3 | ACSL4 or ACSBG1 or ACSL3 or ACSBG2 or SLC27A2 or ACSL1 or ACSL6 or ACSL5 or MEIKIN | 9784915
MAR01126 | H+ + leukotriene B4 + NADPH + O2 → 20-OH-LTB4 + H2O + NADP+ | cytosol | 1.14.13.30 | CYP4F11 or CYP4F22 or CYP4F2 or CYP4F8 or CYP4F3 | -
MAR01137 | 20-OH-LTB4 + H+ + NADPH + O2 → 20-dihydroxy-LTB4 + H2O + NADP+ | cytosol | 1.14.13.30 | CYP4F11 or CYP4F22 or CYP4F2 or CYP4F8 or CYP4F3 | 9799565, 9862787, 11368003
MAR01139 | 20-dihydroxy-LTB4 + H+ + NADPH + O2 → 20-trihydroxy-LTB4 + H2O + NADP+ | cytosol | 1.14.13.30 | CYP4F11 or CYP4F22 or CYP4F2 or CYP4F8 or CYP4F3 | 9799565, 9862787, 11368003
MAR01081 | GSH + leukotriene A4 → leukotriene C4 | cytosol | 4.4.1.20 | LTC4S | 8052639, 7937884
MAR04796 | H2O + leukotriene C4 → glutamate + LTD4 | cytosol | 2.3.2.2 | GGT5 or GGT1 or GGTLC2 or GGT7 or GGT2P or GGT6 or GGTLC3 | 1968061 Closed in the default model.
MAR01092 | H2O + leukotriene A4 → 12-epi-LTB4 | cytosol | - | - | -
MAR01096 | H+ + leukotriene A4 + NADPH + O2 → 5,6-epoxytetraene + H2O + NADP+ | nucleus | 1.13.11.31, 1.13.11.34 | ALOX5 or ALOX12 | 10224163, 9870464, 11323741
MAR01098 | 13,14-dihydro-15-oxo-lipoxin A4 + NADP+ ⇌ 15-oxo-lipoxin A4 + H+ + NADPH | cytosol | 1.1.1.- | HSD17B14 or HSD3B7 or DHRS2 or HTATIP2 or RDH10 or MDH1B or RDH12 or CBR4 or CTBP1 or RDH13 or BDH2 or HSD11B1L or SDR9C7 or SDR16C5 or HSD11B2 or SDR42E2 or SDR42E1 or WWOX or AKR1C1 or ADH5 or AKR1B10 or HSD17B11 or AKR1C4 or HSD17B8 or AKR1B15 or RDH14 | 10837478
MAR01097 | 15-oxo-lipoxin A4 + H+ + NADH ⇌ lipoxin A4 + NAD+ | cytosol | 1.1.1.141 | HPGD | -
MAR01099 | 13,14-dihydro-15-oxo-lipoxin A4 + H+ + NADPH ⇌ 13,14-dihydro-lipoxin A4 + NADP+ | cytosol | 1.1.1.141 | HPGD | -
MAR01101 | leukotriene B4 + NAD+ → 12-keto-LTB4 + H+ + NADH | mitochondria | 1.1.1.184 | DHRS4 or CBR1 or CBR3 | 9862787, 11368003, 9799565 Closed in the default model.
MAR01120 | 12-keto-LTB4 + GSH ⇌ 12-oxo-c-LTB3 | mitochondria | 2.5.1.18 | MGST1 or GSTO2 or GSTP1 or MGST2 or GSTT2 or GSTZ1 or GSTT2B or GSTM1 or GSTM5 or GSTM3 or MGST3 or PTGES or GSTO1 or HPGDS or GSTM4 or GSTA4 or GSTA3 or GSTA5 or GSTK1 or GSTM2 or GSTA1 or GSTA2 | 8244977
MAR01124 | 10,11-dihydro-12R-hydroxy-LTC4 + NADP+ ⇌ 12-oxo-c-LTB3 + H+ + NADPH | mitochondria | 1.1.1.184 | DHRS4 or CBR1 or CBR3 | 8244977
MAR01229 | 12-keto-LTB4 + H+ + NADH → 10,11-dihydro-12-oxo-LTB4 + NAD+ | mitochondria | 1.3.1.- | PTGR1 or HSD17B12 or TECRL | 9862787, 8244977 Closed in the default model.
MAR01232 | 10,11-dihydro-12-oxo-LTB4 + H+ + NADPH → 10,11-dihydro-LTB4 + NADP+ | mitochondria | 1.1.1.184 | DHRS4 or CBR1 or CBR3 | 9862787, 8244977 Closed in the default model.
MAR01102 | leukotriene B4 + NADP+ → 12-keto-LTB4 + H+ + NADPH | mitochondria | 1.1.1.184 | DHRS4 or CBR1 or CBR3 | 7929234, 1326548
MAR01103 | leukotriene B4 + NAD+ → 12-keto-LTB4 + H+ + NADH | endoplasmic reticulum | 1.1.1.184 | DHRS4 or CBR1 or CBR3 | 9862787, 11368003, 9799565
MAR01108 | 12-keto-LTB4 + H+ + NADPH + O2 → 12-oxo-20-hydroxy-LTB4 + H2O + NADP+ | endoplasmic reticulum | 1.14.13.30 | CYP4F11 or CYP4F22 or CYP4F2 or CYP4F8 or CYP4F3 | 9799565, 9862787, 11368003
MAR01110 | 12-oxo-20-hydroxy-LTB4 + H+ + NADPH + O2 → 12-oxo-20-dihydroxy-LTB4 + H2O + NADP+ | endoplasmic reticulum | 1.14.13.30 | CYP4F11 or CYP4F22 or CYP4F2 or CYP4F8 or CYP4F3 | 9799565, 9862787, 11368003
MAR01112 | 12-oxo-20-dihydroxy-LTB4 + H+ + NADPH + O2 → 12-oxo-20-trihydroxy-LTB4 + H2O + NADP+ | endoplasmic reticulum | 1.14.13.30 | CYP4F11 or CYP4F22 or CYP4F2 or CYP4F8 or CYP4F3 | 9799565, 9862787, 11368003
MAR01115 | 12-oxo-20-carboxy-LTB4 + H+ + H2O ⇌ 12-oxo-20-trihydroxy-LTB4 | endoplasmic reticulum | - | - | 9799565, 9862787, 11368003
MAR01121 | 12-keto-LTB4 + GSH ⇌ 12-oxo-c-LTB3 | endoplasmic reticulum | 2.5.1.18 | MGST1 or GSTO2 or GSTP1 or MGST2 or GSTT2 or GSTZ1 or GSTT2B or GSTM1 or GSTM5 or GSTM3 or MGST3 or PTGES or GSTO1 or HPGDS or GSTM4 or GSTA4 or GSTA3 or GSTA5 or GSTK1 or GSTM2 or GSTA1 or GSTA2 | 8244977
MAR01105 | leukotriene B4 + NADP+ → 12-keto-LTB4 + H+ + NADPH | peroxisome | 1.1.1.184 | DHRS4 or CBR1 or CBR3 | 7929234, 1326548
MAR01122 | 12-keto-LTB4 + GSH ⇌ 12-oxo-c-LTB3 | peroxisome | 2.5.1.18 | MGST1 or GSTO2 or GSTP1 or MGST2 or GSTT2 or GSTZ1 or GSTT2B or GSTM1 or GSTM5 or GSTM3 or MGST3 or PTGES or GSTO1 or HPGDS or GSTM4 or GSTA4 or GSTA3 or GSTA5 or GSTK1 or GSTM2 or GSTA1 or GSTA2 | 8244977
MAR01125 | 10,11-dihydro-12R-hydroxy-LTC4 + NADP+ ⇌ 12-oxo-c-LTB3 + H+ + NADPH | peroxisome | 1.1.1.184 | DHRS4 or CBR1 or CBR3 | 8244977
MAR01230 | 12-keto-LTB4 + H+ + NADH → 10,11-dihydro-12-oxo-LTB4 + NAD+ | peroxisome | 1.3.1.- | PTGR1 or HSD17B12 or TECRL | 9862787, 8244977
MAR01233 | 10,11-dihydro-12-oxo-LTB4 + H+ + NADPH → 10,11-dihydro-LTB4 + NADP+ | peroxisome | 1.1.1.184 | DHRS4 or CBR1 or CBR3 | 9862787, 8244977 Closed in the default model.
MAR01282 | 10,11-dihydro-12-epi-LTB4 + NADP+ ⇌ 10,11-dihydro-12-oxo-LTB4 + H+ + NADPH | peroxisome | 1.1.1.184 | DHRS4 or CBR1 or CBR3 | -
MAR01106 | leukotriene B4 + NAD+ → 12-keto-LTB4 + H+ + NADH | peroxisome | 1.1.1.184 | DHRS4 or CBR1 or CBR3 | 9862787, 11368003, 9799565 Closed in the default model.
MAR01116 | 12-oxo-10,11-dihydro-20-COOH-LTB4 + NADP+ ⇌ 12-oxo-20-carboxy-LTB4 + H+ + NADPH | cytosol | 1.1.1.184 | DHRS4 or CBR1 or CBR3 | 8244977, 9862787
MAR01117 | 12-oxo-10,11-dihydro-20-COOH-LTB4 + NADP+ ⇌ 12-oxo-20-carboxy-LTB4 + H+ + NADPH | endoplasmic reticulum | 1.1.1.184 | DHRS4 or CBR1 or CBR3 | 8244977, 9862787
MAR01127 | H+ + leukotriene B4 + NADPH + O2 → 20-OH-LTB4 + H2O + NADP+ | mitochondria | 1.14.13.30 | CYP4F11 or CYP4F22 or CYP4F2 or CYP4F8 or CYP4F3 | - Closed in the default model.
MAR01130 | 20-OH-LTB4 + NAD+ → 20-oxo-LTB4 + H+ + NADH | mitochondria | 1.1.1.1 | ADHFE1 or ADH6 or ADH1A or ADH7 or ADH1B or ADH5 or ADH4 or ADH1C | 9862787, 11368003, 9799565 Closed in the default model.
MAR01128 | H+ + leukotriene B4 + NADPH + O2 → 20-OH-LTB4 + H2O + NADP+ | endoplasmic reticulum | 1.14.13.30 | CYP4F11 or CYP4F22 or CYP4F2 or CYP4F8 or CYP4F3 | - Closed in the default model.
MAR01131 | 20-OH-LTB4 + NAD+ → 20-oxo-LTB4 + H+ + NADH | endoplasmic reticulum | 1.1.1.1 | ADHFE1 or ADH6 or ADH1A or ADH7 or ADH1B or ADH5 or ADH4 or ADH1C | 9862787, 11368003, 9799565 Closed in the default model.
MAR01138 | 20-OH-LTB4 + H+ + NADPH + O2 → 20-dihydroxy-LTB4 + H2O + NADP+ | endoplasmic reticulum | 1.14.13.30 | CYP4F11 or CYP4F22 or CYP4F2 or CYP4F8 or CYP4F3 | 9799565, 9862787, 11368003 Closed in the default model.
MAR01136 | 20-dihydroxy-LTB4 → 20-oxo-LTB4 + H2O | endoplasmic reticulum | - | - | 9799565, 9862787, 11368003 Closed in the default model.
MAR01140 | 20-dihydroxy-LTB4 + H+ + NADPH + O2 → 20-trihydroxy-LTB4 + H2O + NADP+ | endoplasmic reticulum | 1.14.13.30 | CYP4F11 or CYP4F22 or CYP4F2 or CYP4F8 or CYP4F3 | 9799565, 9862787, 11368003 Closed in the default model.
MAR01134 | 20-COOH-LTB4 + 2 H+ + NADH → 20-oxo-LTB4 + H2O + NAD+ | endoplasmic reticulum | 1.2.1.3 | ALDH3A2 or ALDH2 or ALDH1B1 or ALDH9A1 or ALDH7A1 | 9799565, 9862787, 11368003 Closed in the default model.
MAR01142 | 20-COOH-LTB4 + H+ + H2O → 20-trihydroxy-LTB4 | endoplasmic reticulum | - | - | 9799565, 9862787, 11368003 Closed in the default model.
MAR01146 | 5-oxo-6-trans-LTB4 + H+ + NADPH ⇌ 6-trans-LTB4 + NADP+ | cytosol | 1.1.1.184 | DHRS4 or CBR1 or CBR3 | 9694844
MAR01147 | 5-oxo-6-trans-LTB4 + H+ + NADPH ⇌ 6-trans-LTB4 + NADP+ | mitochondria | 1.1.1.184 | DHRS4 or CBR1 or CBR3 | 9694844
MAR01148 | 5-oxo-6-trans-LTB4 + H+ + NADPH ⇌ 6-trans-LTB4 + NADP+ | peroxisome | 1.1.1.184 | DHRS4 or CBR1 or CBR3 | 9694844
MAR01149 | 5-oxo-6-trans-LTB4 + H+ + NADPH ⇌ 6,7-dihydro-5-oxo-LTB4 + NADP+ | cytosol | - | CYP3A43 or CYP2D6 or CYP3A5 or CYP2C18 or CYP2E1 or CYP2J2 or CYP19A1 or CYP1B1 or CYP2C9 or CYP2C8 or CYP1A1 or CYP1A2 or CYP4B1 or CYP2U1 or CYP3A4 or CYP3A7 or CYP2S1 or CYP4F11 or CYP4Z1 or CYP4F12 or CYP4X1 or CYP4F8 or CYP2B6 or CYP2F1 or CYP2A13 or CYP2A7 or CYP2A6 or CYP3A7-CYP3A51P | -
MAR01153 | 6,7-dihydro-5-oxo-LTB4 + H+ + NADPH ⇌ 6,7-dihydro-LTB4 + NADP+ | cytosol | 1.14.14.1 | CYP3A43 or CYP2D6 or CYP3A5 or CYP2C18 or CYP2E1 or CYP2J2 or CYP19A1 or CYP1B1 or CYP2C9 or CYP2C8 or CYP1A1 or CYP1A2 or CYP4B1 or CYP2U1 or CYP3A4 or CYP3A7 or CYP2C19 or CYP2S1 or CYP4F11 or CYP4Z1 or CYP4F12 or CYP4X1 or CYP4F8 or CYP2B6 or CYP2F1 or CYP2A13 or CYP2A7 or CYP2A6 or CYP3A7-CYP3A51P | 9694844
MAR01157 | 5-oxo-12(R)-hydroxy-eicosa-(8E,10E,14Z)-trienoyl-CoA + AMP + PPi ⇌ 6,7-dihydro-5-oxo-LTB4 + ATP + CoA | cytosol | 6.2.1.3 | ACSL4 or ACSBG1 or ACSL3 or ACSBG2 or SLC27A2 or ACSL1 or ACSL6 or ACSL5 or MEIKIN | 9784915
MAR01150 | 5-oxo-6-trans-LTB4 + H+ + NADPH ⇌ 6,7-dihydro-5-oxo-LTB4 + NADP+ | mitochondria | - | CYP3A43 or CYP2D6 or CYP3A5 or CYP2C18 or CYP2E1 or CYP2J2 or CYP19A1 or CYP1B1 or CYP2C9 or CYP2C8 or CYP1A1 or CYP1A2 or CYP4B1 or CYP2U1 or CYP3A4 or CYP3A7 or CYP2S1 or CYP4F11 or CYP4Z1 or CYP4F12 or CYP4X1 or CYP4F8 or CYP2B6 or CYP2F1 or CYP2A13 or CYP2A7 or CYP2A6 or CYP3A7-CYP3A51P | -
MAR01154 | 6,7-dihydro-5-oxo-LTB4 + H+ + NADPH ⇌ 6,7-dihydro-LTB4 + NADP+ | mitochondria | 1.14.14.1 | CYP3A43 or CYP2D6 or CYP3A5 or CYP2C18 or CYP2E1 or CYP2J2 or CYP19A1 or CYP1B1 or CYP2C9 or CYP2C8 or CYP1A1 or CYP1A2 or CYP4B1 or CYP2U1 or CYP3A4 or CYP3A7 or CYP2C19 or CYP2S1 or CYP4F11 or CYP4Z1 or CYP4F12 or CYP4X1 or CYP4F8 or CYP2B6 or CYP2F1 or CYP2A13 or CYP2A7 or CYP2A6 or CYP3A7-CYP3A51P | 9694844
MAR01158 | 5-oxo-12(R)-hydroxy-eicosa-(8E,10E,14Z)-trienoyl-CoA + AMP + PPi ⇌ 6,7-dihydro-5-oxo-LTB4 + ATP + CoA | mitochondria | 6.2.1.3 | ACSL4 or ACSBG1 or ACSL3 or ACSBG2 or SLC27A2 or ACSL1 or ACSL6 or ACSL5 or MEIKIN | 9784915
MAR01151 | 5-oxo-6-trans-LTB4 + H+ + NADPH ⇌ 6,7-dihydro-5-oxo-LTB4 + NADP+ | endoplasmic reticulum | - | CYP3A43 or CYP2D6 or CYP3A5 or CYP2C18 or CYP2E1 or CYP2J2 or CYP19A1 or CYP1B1 or CYP2C9 or CYP2C8 or CYP1A1 or CYP1A2 or CYP4B1 or CYP2U1 or CYP3A4 or CYP3A7 or CYP2S1 or CYP4F11 or CYP4Z1 or CYP4F12 or CYP4X1 or CYP4F8 or CYP2B6 or CYP2F1 or CYP2A13 or CYP2A7 or CYP2A6 or CYP3A7-CYP3A51P | -
MAR01155 | 6,7-dihydro-5-oxo-LTB4 + H+ + NADPH ⇌ 6,7-dihydro-LTB4 + NADP+ | endoplasmic reticulum | 1.14.14.1 | CYP3A43 or CYP2D6 or CYP3A5 or CYP2C18 or CYP2E1 or CYP2J2 or CYP19A1 or CYP1B1 or CYP2C9 or CYP2C8 or CYP1A1 or CYP1A2 or CYP4B1 or CYP2U1 or CYP3A4 or CYP3A7 or CYP2C19 or CYP2S1 or CYP4F11 or CYP4Z1 or CYP4F12 or CYP4X1 or CYP4F8 or CYP2B6 or CYP2F1 or CYP2A13 or CYP2A7 or CYP2A6 or CYP3A7-CYP3A51P | 9694844
MAR01152 | 5-oxo-6-trans-LTB4 + H+ + NADPH ⇌ 6,7-dihydro-5-oxo-LTB4 + NADP+ | peroxisome | - | CYP3A43 or CYP2D6 or CYP3A5 or CYP2C18 or CYP2E1 or CYP2J2 or CYP19A1 or CYP1B1 or CYP2C9 or CYP2C8 or CYP1A1 or CYP1A2 or CYP4B1 or CYP2U1 or CYP3A4 or CYP3A7 or CYP2S1 or CYP4F11 or CYP4Z1 or CYP4F12 or CYP4X1 or CYP4F8 or CYP2B6 or CYP2F1 or CYP2A13 or CYP2A7 or CYP2A6 or CYP3A7-CYP3A51P | -
MAR01156 | 6,7-dihydro-5-oxo-LTB4 + H+ + NADPH ⇌ 6,7-dihydro-LTB4 + NADP+ | peroxisome | 1.14.14.1 | CYP3A43 or CYP2D6 or CYP3A5 or CYP2C18 or CYP2E1 or CYP2J2 or CYP19A1 or CYP1B1 or CYP2C9 or CYP2C8 or CYP1A1 or CYP1A2 or CYP4B1 or CYP2U1 or CYP3A4 or CYP3A7 or CYP2C19 or CYP2S1 or CYP4F11 or CYP4Z1 or CYP4F12 or CYP4X1 or CYP4F8 or CYP2B6 or CYP2F1 or CYP2A13 or CYP2A7 or CYP2A6 or CYP3A7-CYP3A51P | 9694844
MAR01159 | 5-oxo-12(R)-hydroxy-eicosa-(8E,10E,14Z)-trienoyl-CoA + AMP + PPi → 6,7-dihydro-5-oxo-LTB4 + ATP + CoA | endoplasmic reticulum | 6.2.1.3 | ACSL4 or ACSBG1 or ACSL3 or ACSBG2 or SLC27A2 or ACSL1 or ACSL6 or ACSL5 or MEIKIN | 9784915 Closed in the default model.
MAR01160 | 5-oxo-12(R)-hydroxy-eicosa-(8E,10E,14Z)-trienoyl-CoA + AMP + PPi → 6,7-dihydro-5-oxo-LTB4 + ATP + CoA | peroxisome | 6.2.1.3 | ACSL4 or ACSBG1 or ACSL3 or ACSBG2 or SLC27A2 or ACSL1 or ACSL6 or ACSL5 or MEIKIN | 9784915 Closed in the default model.
MAR01161 | 5-oxo-12(R)-hydroxy-eicosa-(8E,10E,14Z)-trienoyl-CoA + O2 → 5-oxo-12(R)-hydroxy-eicosa-(2E,8E,10E,14Z)-tetraenoyl-CoA + H2O2 | mitochondria | 1.3.3.6 | ACOX3 or ACOX1 | 7649996
MAR01163 | 5-oxo-12(R)-hydroxy-eicosa-(2E,8E,10E,14Z)-tetraenoyl-CoA + H2O → 3(S),12(R)-dihydroxy-5-oxo-eicosa-(8E,10E,14Z)-trienoyl-CoA | mitochondria | 4.2.1.17 | HADHA and EHHADH and ECHS1 | 7649996
MAR01165 | 3(S),12(R)-dihydroxy-5-oxo-eicosa-(8E,10E,14Z)-trienoyl-CoA + NAD+ → 3,5-dioxo-12(R)-hydroxy-eicosa-(8E,10E,14Z)-trienoyl-CoA + H+ + NADH | mitochondria | 1.1.1.35, 1.1.1.211 | HSD17B10 and HADHA and HADH | 7649996
MAR01167 | 3,5-dioxo-12(R)-hydroxy-eicosa-(8E,10E,14Z)-trienoyl-CoA + CoA → 3-oxo-10(R)-hydroxy-octadeca-(6E,8E,12Z)-trienoyl-CoA + acetyl-CoA | mitochondria | 2.3.1.16, 1.1.1.211 | HADHA and HADHB and ACAA2 | 7649996
MAR01170 | 3-oxo-10(R)-hydroxy-octadeca-(6E,8E,12Z)-trienoyl-CoA + H2O → 3-oxo-10(R)-hydroxy-octadeca-(6E,8E,12Z)-trienoate + CoA + H+ | mitochondria | 3.1.2.2 | ACOT7 or ACOT2 or BAAT or ACOT4 or ACOT1 or ACOT6 | 11673457
MAR01162 | 5-oxo-12(R)-hydroxy-eicosa-(8E,10E,14Z)-trienoyl-CoA + O2 → 5-oxo-12(R)-hydroxy-eicosa-(2E,8E,10E,14Z)-tetraenoyl-CoA + H2O2 | peroxisome | 1.3.3.6 | ACOX3 or ACOX1 | 7649996
MAR01164 | 5-oxo-12(R)-hydroxy-eicosa-(2E,8E,10E,14Z)-tetraenoyl-CoA + H2O → 3(S),12(R)-dihydroxy-5-oxo-eicosa-(8E,10E,14Z)-trienoyl-CoA | peroxisome | 4.2.1.17 | HADHA and EHHADH and ECI1 and ECI2 | 7649996
MAR01166 | 3(S),12(R)-dihydroxy-5-oxo-eicosa-(8E,10E,14Z)-trienoyl-CoA + NAD+ → 3,5-dioxo-12(R)-hydroxy-eicosa-(8E,10E,14Z)-trienoyl-CoA + H+ + NADH | peroxisome | 1.1.1.35, 1.1.1.211 | ACAA1 and EHHADH and HSD17B4 | 7649996
MAR01168 | 3,5-dioxo-12(R)-hydroxy-eicosa-(8E,10E,14Z)-trienoyl-CoA + CoA → 3-oxo-10(R)-hydroxy-octadeca-(6E,8E,12Z)-trienoyl-CoA + acetyl-CoA | peroxisome | 2.3.1.16 | ACAA1 and MYO5B | 7649996
MAR01171 | 3-oxo-10(R)-hydroxy-octadeca-(6E,8E,12Z)-trienoyl-CoA + H2O → 3-oxo-10(R)-hydroxy-octadeca-(6E,8E,12Z)-trienoate + CoA + H+ | peroxisome | 3.1.2.2 | ACOT7 or ACOT2 or BAAT or ACOT4 or ACOT1 or ACOT6 | 11673457
MAR01186 | 5-oxo-(6E)-12-epi-LTB4 ⇌ 5-oxo-12-HETE | cytosol | - | - | 1326548, 7929234
MAR01190 | 5-oxo-(6E)-12-epi-LTB4 + H+ + NADPH ⇌ 6-trans-12-epi-LTB4 + NADP+ | cytosol | 1.1.1.184 | DHRS4 or CBR1 or CBR3 | 9694844
MAR01191 | 5-oxo-(6E)-12-epi-LTB4 + H+ + NADPH ⇌ 6-trans-12-epi-LTB4 + NADP+ | mitochondria | 1.1.1.184 | DHRS4 or CBR1 or CBR3 | 9694844
MAR01192 | 5-oxo-(6E)-12-epi-LTB4 + H+ + NADPH ⇌ 6-trans-12-epi-LTB4 + NADP+ | peroxisome | 1.1.1.184 | DHRS4 or CBR1 or CBR3 | 9694844
MAR01193 | 5-oxo-(6E)-12-epi-LTB4 + H+ + NADPH ⇌ 6,7-dihydro-5-oxo-12-epi-LTB4 + NADP+ | cytosol | 1.14.14.1 | CYP3A43 or CYP2D6 or CYP3A5 or CYP2C18 or CYP2E1 or CYP2J2 or CYP19A1 or CYP1B1 or CYP2C9 or CYP2C8 or CYP1A1 or CYP1A2 or CYP4B1 or CYP2U1 or CYP3A4 or CYP3A7 or CYP2C19 or CYP2S1 or CYP4F11 or CYP4Z1 or CYP4F12 or CYP4X1 or CYP4F8 or CYP2B6 or CYP2F1 or CYP2A13 or CYP2A7 or CYP2A6 or CYP3A7-CYP3A51P | 9694844
MAR01197 | 6,7-dihydro-12-epi-LTB4 + NADP+ ⇌ 6,7-dihydro-5-oxo-12-epi-LTB4 + H+ + NADPH | cytosol | - | - | -
MAR01200 | 5-oxo-12(S)-hydroxy-eicosa-(8E,10E,14Z)-trienoyl-CoA + AMP + PPi ⇌ 6,7-dihydro-5-oxo-12-epi-LTB4 + ATP + CoA | cytosol | 6.2.1.3 | ACSL4 or ACSBG1 or ACSL3 or ACSBG2 or SLC27A2 or ACSL1 or ACSL6 or ACSL5 or MEIKIN | 9784915
MAR01194 | 5-oxo-(6E)-12-epi-LTB4 + H+ + NADPH ⇌ 6,7-dihydro-5-oxo-12-epi-LTB4 + NADP+ | mitochondria | 1.14.14.1 | CYP3A43 or CYP2D6 or CYP3A5 or CYP2C18 or CYP2E1 or CYP2J2 or CYP19A1 or CYP1B1 or CYP2C9 or CYP2C8 or CYP1A1 or CYP1A2 or CYP4B1 or CYP2U1 or CYP3A4 or CYP3A7 or CYP2C19 or CYP2S1 or CYP4F11 or CYP4Z1 or CYP4F12 or CYP4X1 or CYP4F8 or CYP2B6 or CYP2F1 or CYP2A13 or CYP2A7 or CYP2A6 or CYP3A7-CYP3A51P | 9694844
MAR01198 | 6,7-dihydro-12-epi-LTB4 + NADP+ ⇌ 6,7-dihydro-5-oxo-12-epi-LTB4 + H+ + NADPH | mitochondria | - | - | -
MAR01201 | 5-oxo-12(S)-hydroxy-eicosa-(8E,10E,14Z)-trienoyl-CoA + AMP + PPi ⇌ 6,7-dihydro-5-oxo-12-epi-LTB4 + ATP + CoA | mitochondria | 6.2.1.3 | ACSL4 or ACSBG1 or ACSL3 or ACSBG2 or SLC27A2 or ACSL1 or ACSL6 or ACSL5 or MEIKIN | 9784915
MAR01195 | 5-oxo-(6E)-12-epi-LTB4 + H+ + NADPH ⇌ 6,7-dihydro-5-oxo-12-epi-LTB4 + NADP+ | endoplasmic reticulum | 1.14.14.1 | CYP3A43 or CYP2D6 or CYP3A5 or CYP2C18 or CYP2E1 or CYP2J2 or CYP19A1 or CYP1B1 or CYP2C9 or CYP2C8 or CYP1A1 or CYP1A2 or CYP4B1 or CYP2U1 or CYP3A4 or CYP3A7 or CYP2C19 or CYP2S1 or CYP4F11 or CYP4Z1 or CYP4F12 or CYP4X1 or CYP4F8 or CYP2B6 or CYP2F1 or CYP2A13 or CYP2A7 or CYP2A6 or CYP3A7-CYP3A51P | 9694844
MAR01202 | 5-oxo-12(S)-hydroxy-eicosa-(8E,10E,14Z)-trienoyl-CoA + AMP + PPi ⇌ 6,7-dihydro-5-oxo-12-epi-LTB4 + ATP + CoA | endoplasmic reticulum | 6.2.1.3 | ACSL4 or ACSBG1 or ACSL3 or ACSBG2 or SLC27A2 or ACSL1 or ACSL6 or ACSL5 or MEIKIN | 9784915
MAR01196 | 5-oxo-(6E)-12-epi-LTB4 + H+ + NADPH ⇌ 6,7-dihydro-5-oxo-12-epi-LTB4 + NADP+ | peroxisome | 1.14.14.1 | CYP3A43 or CYP2D6 or CYP3A5 or CYP2C18 or CYP2E1 or CYP2J2 or CYP19A1 or CYP1B1 or CYP2C9 or CYP2C8 or CYP1A1 or CYP1A2 or CYP4B1 or CYP2U1 or CYP3A4 or CYP3A7 or CYP2C19 or CYP2S1 or CYP4F11 or CYP4Z1 or CYP4F12 or CYP4X1 or CYP4F8 or CYP2B6 or CYP2F1 or CYP2A13 or CYP2A7 or CYP2A6 or CYP3A7-CYP3A51P | 9694844
MAR01199 | 6,7-dihydro-12-epi-LTB4 + NADP+ ⇌ 6,7-dihydro-5-oxo-12-epi-LTB4 + H+ + NADPH | peroxisome | - | - | -
MAR01203 | 5-oxo-12(S)-hydroxy-eicosa-(8E,10E,14Z)-trienoyl-CoA + AMP + PPi ⇌ 6,7-dihydro-5-oxo-12-epi-LTB4 + ATP + CoA | peroxisome | 6.2.1.3 | ACSL4 or ACSBG1 or ACSL3 or ACSBG2 or SLC27A2 or ACSL1 or ACSL6 or ACSL5 or MEIKIN | 9784915
MAR01204 | 5-oxo-12(S)-hydroxy-eicosa-(8E,10E,14Z)-trienoyl-CoA + O2 → 5-oxo-12(S)-hydroxy-eicosa-(2E,8E,10E,14Z)-tetraenoyl-CoA + H2O2 | mitochondria | 1.3.3.6 | ACOX3 or ACOX1 | 7649996
MAR01206 | 5-oxo-12(S)-hydroxy-eicosa-(2E,8E,10E,14Z)-tetraenoyl-CoA + H2O → 3(S),12(S)-dihydroxy-5-oxo-eicosa-(8E,10E,14Z)-trienoyl-CoA | mitochondria | 4.2.1.17 | HADHA and EHHADH and ECHS1 | 7649996
MAR01208 | 3(S),12(S)-dihydroxy-5-oxo-eicosa-(8E,10E,14Z)-trienoyl-CoA + NAD+ → 3,5-dioxo-12(S)-hydroxy-eicosa-(8E,10E,14Z)-trienoyl-CoA + H+ + NADH | mitochondria | 1.1.1.35, 1.1.1.211 | HSD17B10 and HADHA and HADH | 7649996
MAR01210 | 3,5-dioxo-12(S)-hydroxy-eicosa-(8E,10E,14Z)-trienoyl-CoA + CoA → 3-oxo-10(S)-hydroxy-octadeca-(6E,8E,12Z)-trienoyl-CoA + acetyl-CoA | mitochondria | 2.3.1.16, 1.1.1.211 | HADHA and HADHB and ACAA2 | 7649996
MAR01212 | 3-oxo-10(S)-hydroxy-octadeca-(6E,8E,12Z)-trienoyl-CoA + H2O → 3-oxo-10(S)-hydroxy-octadeca-(6E,8E,12Z)-trienoate + CoA + H+ | mitochondria | 3.1.2.2 | ACOT7 or ACOT2 or BAAT or ACOT4 or ACOT1 or ACOT6 | 11673457
MAR01205 | 5-oxo-12(S)-hydroxy-eicosa-(8E,10E,14Z)-trienoyl-CoA + O2 → 5-oxo-12(S)-hydroxy-eicosa-(2E,8E,10E,14Z)-tetraenoyl-CoA + H2O2 | peroxisome | 1.3.3.6 | ACOX3 or ACOX1 | 7649996
MAR01207 | 5-oxo-12(S)-hydroxy-eicosa-(2E,8E,10E,14Z)-tetraenoyl-CoA + H2O → 3(S),12(S)-dihydroxy-5-oxo-eicosa-(8E,10E,14Z)-trienoyl-CoA | peroxisome | 4.2.1.17 | HADHA and EHHADH and ECI1 and ECI2 | 7649996
MAR01209 | 3(S),12(S)-dihydroxy-5-oxo-eicosa-(8E,10E,14Z)-trienoyl-CoA + NAD+ → 3,5-dioxo-12(S)-hydroxy-eicosa-(8E,10E,14Z)-trienoyl-CoA + H+ + NADH | peroxisome | 1.1.1.35, 1.1.1.211 | ACAA1 and EHHADH and HSD17B4 | 7649996
MAR01211 | 3,5-dioxo-12(S)-hydroxy-eicosa-(8E,10E,14Z)-trienoyl-CoA + CoA → 3-oxo-10(S)-hydroxy-octadeca-(6E,8E,12Z)-trienoyl-CoA + acetyl-CoA | peroxisome | 2.3.1.16 | ACAA1 and MYO5B | 7649996
MAR01213 | 3-oxo-10(S)-hydroxy-octadeca-(6E,8E,12Z)-trienoyl-CoA + H2O → 3-oxo-10(S)-hydroxy-octadeca-(6E,8E,12Z)-trienoate + CoA + H+ | peroxisome | 3.1.2.2 | ACOT7 or ACOT2 or BAAT or ACOT4 or ACOT1 or ACOT6 | 11673457
MAR01245 | 20-COOH-10,11-dihydro-LTB4 + NADP+ → 20-COOH-LTB4 + H+ + NADPH | mitochondria | 1.1.1.184 | DHRS4 or CBR1 or CBR3 | 9862787, 8847485
MAR01133 | 20-COOH-LTB4 + 2 H+ + NADH → 20-oxo-LTB4 + H2O + NAD+ | mitochondria | 1.2.1.3 | ALDH3A2 or ALDH2 or ALDH1B1 or ALDH9A1 or ALDH7A1 | 9799565, 9862787, 11368003 Closed in the default model.
MAR01247 | 20-COOH-LTB4 + CoA + FAD + H2O + NAD+ → 18-COOH-LTB4 + acetyl-CoA + FADH2 + H+ + NADH | mitochondria | - | - | -
MAR01249 | 20-COOH-LTB4 + ATP + CoA ⇌ 20-CoA-20-oxo-LTB4 + AMP + PPi | mitochondria | 6.2.1.3 | ACSL4 or ACSBG1 or ACSL3 or ACSBG2 or SLC27A2 or ACSL1 or ACSL6 or ACSL5 or MEIKIN | 9784915
MAR01253 | 20-CoA-20-oxo-LTB4 + O2 → (18E)-20-oxo-20-CoA-LTB4 + H2O2 | mitochondria | 1.3.3.6 | ACOX3 or ACOX1 | 12054595
MAR01255 | (18E)-20-oxo-20-CoA-LTB4 + H2O → 20-CoA-20-oxo-18r-hydroxy-LTB4 | mitochondria | 4.2.1.17 | HADHA and EHHADH and ECHS1 | 12054595
MAR01257 | 20-CoA-20-oxo-18r-hydroxy-LTB4 + NAD+ → 18,20-dioxo-20-CoA-LTB4 + H+ + NADH | mitochondria | 1.1.1.35, 1.1.1.211 | HSD17B10 and HADHA and HADH | 12054595
MAR01259 | 18,20-dioxo-20-CoA-LTB4 + CoA → 18-CoA-18-oxo-dinor-LTB4 + acetyl-CoA | mitochondria | 2.3.1.16, 1.1.1.211 | HADHA and HADHB and ACAA2 | 12054595
MAR01261 | 18-CoA-18-oxo-dinor-LTB4 + H2O → CoA + H+ + omega-carboxy-trinor-LTB4 | mitochondria | 3.1.2.2 | ACOT7 or ACOT2 or BAAT or ACOT4 or ACOT1 or ACOT6 | 11673457
MAR01246 | 20-COOH-10,11-dihydro-LTB4 + NADP+ → 20-COOH-LTB4 + H+ + NADPH | peroxisome | 1.1.1.184 | DHRS4 or CBR1 or CBR3 | 9862787, 8847485 Closed in the default model.
MAR01251 | 20-COOH-LTB4 + ATP + CoA ⇌ 20-CoA-20-oxo-LTB4 + AMP + PPi | peroxisome | 6.2.1.3 | ACSL4 or ACSBG1 or ACSL3 or ACSBG2 or SLC27A2 or ACSL1 or ACSL6 or ACSL5 or MEIKIN | 9784915
MAR01254 | 20-CoA-20-oxo-LTB4 + O2 → (18E)-20-oxo-20-CoA-LTB4 + H2O2 | peroxisome | 1.3.3.6 | ACOX3 or ACOX1 | 12054595
MAR01256 | (18E)-20-oxo-20-CoA-LTB4 + H2O → 20-CoA-20-oxo-18r-hydroxy-LTB4 | peroxisome | 4.2.1.17 | HADHA and EHHADH and ECI1 and ECI2 | 12054595
MAR01258 | 20-CoA-20-oxo-18r-hydroxy-LTB4 + NAD+ → 18,20-dioxo-20-CoA-LTB4 + H+ + NADH | peroxisome | 1.1.1.35, 1.1.1.211 | ACAA1 and EHHADH and HSD17B4 | 12054595
MAR01260 | 18,20-dioxo-20-CoA-LTB4 + CoA → 18-CoA-18-oxo-dinor-LTB4 + acetyl-CoA | peroxisome | 2.3.1.16 | ACAA1 and MYO5B | 12054595
MAR01262 | 18-CoA-18-oxo-dinor-LTB4 + H2O → CoA + H+ + omega-carboxy-trinor-LTB4 | peroxisome | 3.1.2.2 | ACOT7 or ACOT2 or BAAT or ACOT4 or ACOT1 or ACOT6 | 11673457
MAR01250 | 20-COOH-LTB4 + ATP + CoA → 20-CoA-20-oxo-LTB4 + AMP + PPi | endoplasmic reticulum | 6.2.1.3 | ACSL4 or ACSBG1 or ACSL3 or ACSBG2 or SLC27A2 or ACSL1 or ACSL6 or ACSL5 or MEIKIN | 9784915 Closed in the default model.
MAR01264 | 10,11-dihydro-LTB4-CoA + AMP + PPi → 10,11-dihydro-LTB4 + ATP + CoA | mitochondria | 6.2.1.3 | ACSL4 or ACSBG1 or ACSL3 or ACSBG2 or SLC27A2 or ACSL1 or ACSL6 or ACSL5 or MEIKIN | 9784915 Closed in the default model.
MAR01265 | 10,11-dihydro-LTB4-CoA + AMP + PPi → 10,11-dihydro-LTB4 + ATP + CoA | endoplasmic reticulum | 6.2.1.3 | ACSL4 or ACSBG1 or ACSL3 or ACSBG2 or SLC27A2 or ACSL1 or ACSL6 or ACSL5 or MEIKIN | 9784915 Closed in the default model.
MAR01235 | 10,11-dihydro-LTB4 + H+ + NADPH + O2 → 20-OH-10,11-dihydro-LTB4 + H2O + NADP+ | endoplasmic reticulum | 1.14.13.30 | CYP4F11 or CYP4F22 or CYP4F2 or CYP4F8 or CYP4F3 | 9862787, 8244977 Closed in the default model.
MAR01237 | 20-OH-10,11-dihydro-LTB4 + H+ + NADPH + O2 → 10,11-dihydro-20-dihydroxy-LTB4 + H2O + NADP+ | endoplasmic reticulum | 1.14.13.30 | CYP4F11 or CYP4F22 or CYP4F2 or CYP4F8 or CYP4F3 | 9862787, 8244977 Closed in the default model.
MAR01239 | 10,11-dihydro-20-dihydroxy-LTB4 + H+ + NADPH + O2 → 10,11-dihydro-20-trihydroxy-LTB4 + H2O + NADP+ | endoplasmic reticulum | 1.14.13.30 | CYP4F11 or CYP4F22 or CYP4F2 or CYP4F8 or CYP4F3 | 9862787, 8244977 Closed in the default model.
MAR01266 | 10,11-dihydro-LTB4-CoA + AMP + PPi → 10,11-dihydro-LTB4 + ATP + CoA | peroxisome | 6.2.1.3 | ACSL4 or ACSBG1 or ACSL3 or ACSBG2 or SLC27A2 or ACSL1 or ACSL6 or ACSL5 or MEIKIN | 9784915 Closed in the default model.
MAR01270 | 10,11-dihydro-LTB4-CoA + O2 → 5(S),12(R)-dihydroxy-eicosa-2,8-trans-6,14-cis-tetraenoyl-CoA + H2O2 | mitochondria | 1.3.3.6 | ACOX3 or ACOX1 | 11368003, 9862787
MAR01272 | 5(S),12(R)-dihydroxy-eicosa-2,8-trans-6,14-cis-tetraenoyl-CoA + H2O → 3(S),5(S),12(R)-trihydroxy-eicosa-8-trans-6,14-cis-trienoyl-CoA | mitochondria | 4.2.1.17 | HADHA and EHHADH and ECHS1 | 11368003, 9862787
MAR01274 | 3(S),5(S),12(R)-trihydroxy-eicosa-8-trans-6,14-cis-trienoyl-CoA + NAD+ → 3-oxo-5(S),12(R)-dihydroxy-eicosa-8-trans-6,14-cis-trienoyl-CoA + H+ + NADH | mitochondria | 1.1.1.35, 1.1.1.211 | HSD17B10 and HADHA and HADH | 11368003, 9862787
MAR01276 | 3-oxo-5(S),12(R)-dihydroxy-eicosa-8-trans-6,14-cis-trienoyl-CoA + CoA → 3(S),10(R)-OH-octadeca-6-trans-4,12-cis-trienoyl-CoA + acetyl-CoA | mitochondria | 2.3.1.16, 1.1.1.211 | HADHA and HADHB and ACAA2 | 9862787, 11368003
MAR01278 | 3(S),10(R)-OH-octadeca-6-trans-4,12-cis-trienoyl-CoA + H2O → 3(S),10(R)-OH-octadeca-6-trans-4,12-cis-trienoate + CoA + H+ | mitochondria | 3.1.2.2 | ACOT7 or ACOT2 or BAAT or ACOT4 or ACOT1 or ACOT6 | 11673457
MAR01271 | 10,11-dihydro-LTB4-CoA + O2 → 5(S),12(R)-dihydroxy-eicosa-2,8-trans-6,14-cis-tetraenoyl-CoA + H2O2 | peroxisome | 1.3.3.6 | ACOX3 or ACOX1 | 11368003, 9862787
MAR01273 | 5(S),12(R)-dihydroxy-eicosa-2,8-trans-6,14-cis-tetraenoyl-CoA + H2O → 3(S),5(S),12(R)-trihydroxy-eicosa-8-trans-6,14-cis-trienoyl-CoA | peroxisome | 4.2.1.17 | HADHA and EHHADH and ECI1 and ECI2 | 11368003, 9862787
MAR01275 | 3(S),5(S),12(R)-trihydroxy-eicosa-8-trans-6,14-cis-trienoyl-CoA + NAD+ → 3-oxo-5(S),12(R)-dihydroxy-eicosa-8-trans-6,14-cis-trienoyl-CoA + H+ + NADH | peroxisome | 1.1.1.35, 1.1.1.211 | ACAA1 and EHHADH and HSD17B4 | 11368003, 9862787
MAR01277 | 3-oxo-5(S),12(R)-dihydroxy-eicosa-8-trans-6,14-cis-trienoyl-CoA + CoA → 3(S),10(R)-OH-octadeca-6-trans-4,12-cis-trienoyl-CoA + acetyl-CoA | peroxisome | 2.3.1.16 | ACAA1 and MYO5B | 9862787, 11368003
MAR01279 | 3(S),10(R)-OH-octadeca-6-trans-4,12-cis-trienoyl-CoA + H2O → 3(S),10(R)-OH-octadeca-6-trans-4,12-cis-trienoate + CoA + H+ | peroxisome | 3.1.2.2 | ACOT7 or ACOT2 or BAAT or ACOT4 or ACOT1 or ACOT6 | 11673457
MAR01280 | 10,11-dihydro-12-epi-LTB4 + NADP+ → 10,11-dihydro-12-oxo-LTB4 + H+ + NADPH | cytosol | 1.1.1.184 | DHRS4 or CBR1 or CBR3 | - Closed in the default model.
MAR01281 | 10,11-dihydro-12-epi-LTB4 + NADP+ → 10,11-dihydro-12-oxo-LTB4 + H+ + NADPH | mitochondria | 1.1.1.184 | DHRS4 or CBR1 or CBR3 | - Closed in the default model.
MAR01285 | 10,11-dihydro-12-epi-LTB4 → 10,11-dihydro-LTB4 | cytosol | - | - | 9862787, 8244977 Closed in the default model.
MAR01287 | H+ + leukotriene E4 + NADPH + O2 → 20-hydroxy-LTE4 + H2O + NADP+ | peroxisome | 1.14.13.34 | - | 12054595
MAR01288 | 20-hydroxy-LTE4 + NAD+ → 20-oxo-LTE4 + H+ + NADH | peroxisome | 1.1.1.1 | ADHFE1 or ADH6 or ADH1A or ADH7 or ADH1B or ADH5 or ADH4 or ADH1C | 12054595
MAR01289 | 20-oxo-LTE4 + H2O + NAD+ → 20-COOH-LTE4 + 2 H+ + NADH | peroxisome | 1.2.1.3 | ALDH3A2 or ALDH2 or ALDH1B1 or ALDH9A1 or ALDH7A1 | 12054595
MAR01290 | 20-COOH-LTE4-CoA + AMP + PPi ⇌ 20-COOH-LTE4 + ATP + CoA | peroxisome | 6.2.1.3 | ACSL4 or ACSBG1 or ACSL3 or ACSBG2 or SLC27A2 or ACSL1 or ACSL6 or ACSL5 or MEIKIN | 9784915
MAR01291 | 20-COOH-LTE4-CoA + O2 → (18E)-20-oxo-20-CoA-LTE4 + H2O2 | peroxisome | 1.3.3.6 | ACOX3 or ACOX1 | 12054595
MAR01292 | (18E)-20-oxo-20-CoA-LTE4 + H2O → 18(R)-hydroxy-20-oxo-20-CoA-LTE4 | peroxisome | 4.2.1.17 | HADHA and EHHADH and ECI1 and ECI2 | 12054595
MAR01293 | 18(R)-hydroxy-20-oxo-20-CoA-LTE4 + NAD+ → 20-COOH-18-oxo-LTE4-CoA + H+ + NADH | peroxisome | 1.1.1.35, 1.1.1.211 | ACAA1 and EHHADH and HSD17B4 | 12054595, 12054595
MAR01294 | 20-COOH-18-oxo-LTE4-CoA + CoA → acetyl-CoA + omega-COOH-dinor-LTE4-CoA | peroxisome | 2.3.1.16 | ACAA1 and MYO5B | 12054595
MAR01295 | 18-COOH-LTE4 + CoA + H+ ⇌ H2O + omega-COOH-dinor-LTE4-CoA | peroxisome | 3.1.2.2 | ACOT7 or ACOT2 or BAAT or ACOT4 or ACOT1 or ACOT6 | 11673457
MAR01296 | O2 + omega-COOH-dinor-LTE4-CoA → 18-COOH-(16E)-dinor-LTE5-CoA + H2O2 | peroxisome | 1.3.3.6 | ACAA1 or ACOX3 or ACOX1 or ACOX2 | 12054595
MAR01297 | 18-COOH-(15E)-dinor-LTE4-CoA + NADP+ ⇌ 18-COOH-(16E)-dinor-LTE5-CoA + H+ + NADPH | peroxisome | 1.3.1.34 | DECR1 or DECR2 | 12054595
MAR01298 | 16e-18-oxo-18-CoA-dinor-LTE4 ⇌ 18-COOH-(15E)-dinor-LTE4-CoA | peroxisome | 5.3.3.8 | HADHA and EHHADH and ECI1 and ECI2 | 12054595
MAR01299 | 16e-18-oxo-18-CoA-dinor-LTE4 + H2O → 16(S)-hydroxy-18-oxo-18-CoA-LTE4 | peroxisome | 4.2.1.17 | HADHA and EHHADH and ECI1 and ECI2 | 12054595
MAR01300 | 16(S)-hydroxy-18-oxo-18-CoA-LTE4 + NAD+ → 16,18-oxo-18-CoA-dinor-LTE4 + H+ + NADH | peroxisome | 1.1.1.35, 1.1.1.211 | ACAA1 and EHHADH and HSD17B4 | 12054595, 12054595
MAR01301 | 16e-18-oxo-18-CoA-dinor-LTE4 + CoA + H2O → acetyl-CoA + 5 H+ + omega-COOH-tetranor-LTE3-CoA | peroxisome | 2.3.1.16 | ACAA1 and MYO5B | -
MAR01303 | 3 H+ + O2 + omega-COOH-tetranor-LTE3-CoA → (13E)-tetranor-16-oxo-16-CoA-LTE4 + H2O2 | peroxisome | 1.3.3.6 | ACOX3 or ACOX1 | -
MAR01304 | (13E)-tetranor-16-oxo-16-CoA-LTE4 + H2O → (13E)-tetranor-16-carboxy-LTE4 + CoA + H+ | peroxisome | 3.1.2.2 | ACOT7 or ACOT2 or BAAT or ACOT4 or ACOT1 or ACOT6 | 11673457